filtered-Reactions.tbl (DriesClose/Validation-PaRMMoSaHN): ubiquinol-7 biosynthesis (eukaryotic)
Organism: an organism or community that the file does not name
4 reactions and 1 gene.

1. rxn03391, EC 2.1.1.201
   S-Adenosyl-L-methionine + 2-Hexaprenyl-6-methoxy-1,4-benzoquinone → H+ + S-Adenosyl-homocysteine + 2-Hexaprenyl-3-methyl-6-methoxy-1,4-benzoquinone  (cytosol)
   Genes: EABAIN_09005
   KEGG R04983; MetaNetX MNXR109269

2. rxn03397_c0, EC 2.1.1.201
   S-Adenosyl-L-methionine + 2-Octaprenyl-6-methoxy-1,4-benzoquinone → H+ + S-Adenosyl-homocysteine + 2-Octaprenyl-3-methyl-6-methoxy-1,4-benzoquinone  (cytosol)
   Genes: EABAIN_09005
   KEGG R04990; MetaNetX MNXR105158

3. 2-Octaprenyl-6-methoxy-benzoquinol methylase, EC 2.1.1.201
   S-Adenosyl-L-methionine + 2-Octaprenyl-6-methoxy-1,4-benzoquinol → H+ + S-Adenosyl-homocysteine + 2-Octaprenyl3-methyl-6-methoxy- 1,4-benzoquinol  (cytosol)
   Genes: EABAIN_09005

4. R08774, EC 2.1.1.201
   S-Adenosyl-L-methionine + 2-Polyprenyl-6-methoxy-1,4-benzoquinone → H+ + S-Adenosyl-homocysteine + 2-Polyprenyl-3-methyl-6-methoxy-1,4-benzoquinone  (cytosol)
   Genes: EABAIN_09005